Starch and sucrose metabolism in Cellulophaga algicola (strain DSM 14237 / IC166 / ACAM 630)
Subsystem of Path2Models BMID000000141668, a genome-scale metabolic model of Cellulophaga algicola (strain DSM 14237 / IC166 / ACAM 630). It holds 27 reactions and 33 genes.
The model assigns no subsystems; reactions are grouped by the KEGG pathway of their KEGG reaction, so a group may be only a fragment of its pathway. Arrows are two-way because the pipeline did not curate directions.

1. alpha-D-Glucose 6-phosphate ketol-isomerase, EC 5.3.1.9
   beta-D-fructofuranose 6-phosphate(2-) ⇌ alpha-D-glucose 6-phosphate(2-)  (intracellular)
   Genes: Celal_1189 or MetaCyc_GHJ1_1208_MONOMER
   KEGG R02740

2. ATP:alpha-D-glucose 6-phosphotransferase, EC 2.7.1.1, 2.7.1.2
   H(+) + alpha-D-glucose 6-phosphate(2-) + ADP ⇌ ATP + alpha-D-glucose  (intracellular)
   Genes: Celal_2959 or Celal_0530
   KEGG R01786

3. sucrose alpha-glucohydrolase, EC 3.2.1.20, 3.2.1.21, 3.2.1.22, 3.2.1.26, 3.2.1.48
   sucrose + H2O ⇌ beta-D-fructofuranose + alpha-D-glucose  (intracellular)
   Genes: Celal_2875
   KEGG R00802, R06088

4. D-Glucoside glucohydrolase, EC 3.2.1.21
   H2O + D-glucoside ⇌ a primary alcohol + alpha-D-glucose  (intracellular)
   Genes: Celal_0470 or Celal_0791 or Celal_1802
   KEGG R03527

5. beta-D-glucuronoside glucuronosohydrolase, EC 3.2.1.31
   acceptor beta-D-glucuronoside + H2O ⇌ D-glucopyranuronate + a primary alcohol  (intracellular)
   Genes: Celal_3583
   KEGG R01478

6. 1,4-alpha-D-Glucan glucohydrolase, EC 3.2.1.10, 3.2.1.3
   starch + H2O ⇌ starch + alpha-D-glucose  (intracellular)
   Genes: Celal_2994
   KEGG R01790, R01791

7. 1,4-alpha-D-Glucan:1,4-alpha-D-glucan 6-alpha-D-(1,4-alpha-D-glucano)-transferase, EC 2.4.1.18
   linear maltodextrin ⇌ starch  (intracellular)
   Genes: Celal_2874 or Celal_3568
   KEGG R02110, R06186

8. 1,4-alpha-D-Glucan glucanohydrolase, EC 3.2.1.1
   starch ⇌ starch + H2O  (intracellular)
   Genes: Celal_0048
   KEGG R02108, R06209

9. maltose glucohydrolase, EC 3.2.1.20
   maltose + H2O ⇌ 2 alpha-D-glucose  (intracellular)
   Genes: Celal_2875
   KEGG R00028, R06084

10. alpha-D-Glucose 6-phosphate phosphohydrolase, EC 3.1.3.9
   H2O + alpha-D-glucose 6-phosphate(2-) ⇌ phosphate + alpha-D-glucose  (intracellular)
   Genes: Celal_0530 or Celal_2959
   KEGG R01788

11. ATP:D-fructose 6-phosphotransferase, EC 2.7.1.1, 2.7.1.4
   H(+) + ADP + beta-D-fructofuranose 6-phosphate(2-) ⇌ beta-D-fructofuranose + ATP  (intracellular)
   Genes: Celal_2592 or MetaCyc_GHJ1_2632_MONOMER
   KEGG R00760, R00867

12. UDPglucose:D-glucose-6-phosphate 1-alpha-D-glucosyltransferase, EC 2.4.1.15
   H(+) + UDP + alpha,alpha-trehalose 6-phosphate(2-) ⇌ alpha-D-glucose 6-phosphate(2-) + UDP-D-glucose(2-)  (intracellular)
   Genes: Celal_0108 or MetaCyc_GHJ1_112_MONOMER
   KEGG R02737, R06226

13. alpha-D-Glucose 1-phosphate 1,6-phosphomutase, EC 5.4.2.10, 5.4.2.2, 5.4.2.5, 5.4.2.6, 5.4.2.8
   alpha-D-glucose 6-phosphate(2-) ⇌ alpha-D-glucose 1-phosphate(2-)  (intracellular)
   Genes: MetaCyc_GHJ1_96_MONOMER
   KEGG R00959

14. ATP:alpha-D-glucose-1-phosphate adenylyltransferase, EC 2.7.7.27
   H(+) + ATP + alpha-D-glucose 1-phosphate(2-) ⇌ diphosphate(3-) + ADP-D-glucose  (intracellular)
   KEGG R00948

15. ADP-glucose:1,4-alpha-D-glucan 4-alpha-D-glucosyltransferase, EC 2.4.1.21
   linear maltodextrin + ADP ⇌ ADP-D-glucose + linear maltodextrin  (intracellular)
   Genes: Celal_0596 or Celal_1159
   KEGG R02421, R06049

16. 1,4-alpha-D-Glucan:1,4-alpha-D-glucan 4-alpha-D-glycosyltransferase, EC 2.4.1.25
   maltose ⇌ D-glucopyranose + linear maltodextrin  (intracellular)
   Genes: Celal_2875
   KEGG R05196, R06069

17. alpha,alpha-trehalose glucohydrolase, EC 3.2.1.28
   alpha,alpha-trehalose + H2O ⇌ 2 D-glucopyranose  (intracellular)
   Genes: Celal_1908
   KEGG R00010, R06103

18. Maltose:phosphate 1-beta-D-glucosyltransferase, EC 2.4.1.8
   maltose + phosphate ⇌ D-glucopyranose + beta-D-glucose 1-phosphate(2-)  (intracellular)
   Genes: Celal_0978
   KEGG R01555, R06040

19. beta-D-Glucose 1-phosphate 1,6-phosphomutase, EC 5.4.2.6
   beta-D-glucose 1-phosphate(2-) ⇌ beta-D-glucose 6-phosphate(2-)  (intracellular)
   Genes: Celal_0979 or MetaCyc_GHJ1_995_MONOMER
   KEGG R02728

20. UDP-glucose:NAD+ 6-oxidoreductase, EC 1.1.1.22
   H2O + UDP-D-glucose(2-) + 2 NAD(+) ⇌ 3 H(+) + 2 NADH(2-) + UDP-alpha-D-glucuronate(3-)  (intracellular)
   Genes: Celal_3146 or MetaCyc_GHJ1_3201_MONOMER
   KEGG R00286

21. UDP-glucuronate 4-epimerase, EC 5.1.3.6
   UDP-alpha-D-galacturonate ⇌ UDP-alpha-D-glucuronate(3-)  (intracellular)
   Genes: Celal_3145 or MetaCyc_GHJ1_3200_MONOMER
   KEGG R01385

22. UDP-D-glucuronate carboxy-lyase (UDP-D-xylose-forming), EC 4.1.1.35
   H(+) + UDP-alpha-D-glucuronate(3-) ⇌ CO(2) + UDP-alpha-D-xylose  (intracellular)
   Genes: MetaCyc_GHJ1_1593_MONOMER
   KEGG R01384

23. Trehalose-6-phosphate phosphohydrolase, EC 3.1.3.12
   H2O + alpha,alpha-trehalose 6-phosphate(2-) ⇌ alpha,alpha-trehalose + phosphate  (intracellular)
   Genes: Celal_0108 or MetaCyc_GHJ1_112_MONOMER
   KEGG R02778, R06228

24. 1,4-beta-D-Glucan glucohydrolase, EC 3.2.1.21
   H2O + Cellulose ⇌ beta-D-glucose + Cellulose  (intracellular)
   Genes: Celal_0470 or Celal_0791 or Celal_1802
   KEGG R02887, R06077

25. cellobiose glucohydrolase, EC 3.2.1.21
   H2O + cellobiose ⇌ 2 beta-D-glucose  (intracellular)
   Genes: Celal_0470 or Celal_0791 or Celal_1802
   KEGG R00026

26. 1,4-(1,3;1,4)-beta-D-Glucan 4-glucanohydrolase, EC 3.2.1.4, 3.2.1.91
   H2O + Cellulose ⇌ cellobiose + Cellulose  (intracellular)
   Genes: Celal_2753 or Celal_3912
   KEGG R02886

27. D-xylose xylohydrolase, EC 3.2.1.37
   H2O + 1,4-beta-D-Xylan ⇌ D-xylose + 1,4-beta-D-Xylan  (intracellular)
   Genes: Celal_0299 or Celal_0847
   KEGG R01433, R06203